Glyoxylate and dicarboxylate metabolism in Limosilactobacillus reuteri
Subsystem of Lactobacillus reuteri strain 105n (Tjmoutinho/Lactobacillus), a genome-scale metabolic model of Limosilactobacillus reuteri. It holds 3 reactions and 3 genes.
The model file names no subsystems; reactions are grouped by the subsystem or pathway that their identifiers have in BiGG, VMH, KEGG or MetaCyc, so a group may be only a fragment of its pathway.

1. glycine synthase, EC 1.4.4.2, 1.8.1.4, 2.1.2.10
   NAD + Glycine + Tetrahydrofolate <-> NADH + CO2 + NH3 + 5-10-Methylenetetrahydrofolate  (cytosol)
   Genes: 1598_._340_._peg_._988

2. 2-oxoglutarate:glyoxylate succinaldehydetransferase (decarboxylating), EC 2.2.1.5
   CO2 + 2-Hydroxy-3-oxoadipate <-> 2-Oxoglutarate + Glyoxalate + H+  (cytosol)
   Genes: 1598_._340_._peg_._1920

3. hydroxypyruvate carboxy-lyase (glycolaldehyde-forming), EC 4.1.1.40
   H+ + Hydroxypyruvate <-> CO2 + Glycolaldehyde  (cytosol)
   Genes: 1598_._340_._peg_._1503